Path2Models BMID000000140415: Nicotinate and nicotinamide metabolism
Organism: Bifidobacterium animalis subsp. lactis (strain V9)
11 reactions and 10 genes.
The model assigns no subsystems; reactions are grouped by the KEGG pathway of their KEGG reaction, so a group may be only a fragment of its pathway. Arrows are two-way because the pipeline did not curate directions.

1. Nicotinate D-ribonucleotide:diphosphate phosphoribosyltransferase, EC 2.4.2.11
   H(+) + nicotinate + 5-phosphoribosyl diphosphate <=> diphosphate(3-) + nicotinate beta-D-ribonucleotide  (intracellular)
   Genes: BalV_0277
   KEGG R01724

2. Deamino-NAD+ nucleotidohydrolase, EC 3.6.1.22, 3.6.1.9
   H2O + deamido-NAD(2-) <=> 2 H(+) + AMP + nicotinate beta-D-ribonucleotide  (intracellular)
   Genes: BalV_1323
   KEGG R03004

3. Nicotinate D-ribonucleotide phosphohydrolase, EC 3.1.3.5
   nicotinate beta-D-ribonucleotide + H2O <=> beta-D-ribosylnicotinate + phosphate  (intracellular)
   Genes: BalV_0445
   KEGG R03346

4. ATP:nicotinamide-nucleotide adenylyltransferase, EC 2.7.7.1, 2.7.7.18
   H(+) + nicotinate beta-D-ribonucleotide + ATP <=> diphosphate(3-) + deamido-NAD(2-)  (intracellular)
   Genes: BalV_0718
   KEGG R03005

5. Deamido-NAD+:L-glutamine amido-ligase (AMP-forming), EC 6.3.1.5, 6.3.5.1
   H2O + ATP + deamido-NAD(2-) + L-glutamine zwitterion <=> H(+) + diphosphate(3-) + AMP + NAD(+) + L-glutamate  (intracellular)
   Genes: BalV_1045 or BalV_1528
   KEGG R00257

6. NAD+ phosphohydrolase, EC 3.6.1.22, 3.6.1.9, 6.5.1.2
   H2O + NAD(+) <=> 2 H(+) + AMP + beta-nicotinamide D-ribonucleotide  (intracellular)
   Genes: BalV_1323
   KEGG R00103

7. ATP:nicotinamide-nucleotide adenylyltransferase, EC 2.7.7.1, 2.7.7.18
   H(+) + ATP + beta-nicotinamide D-ribonucleotide <=> diphosphate(3-) + NAD(+)  (intracellular)
   Genes: BalV_0718
   KEGG R00137

8. ATP:NAD+ 2'-phosphotransferase, EC 2.7.1.23
   H(+) + NADP(+) + ADP <=> ATP + NAD(+)  (intracellular)
   Genes: BalV_0712 or BalV_0866 or BalV_0867 or BalV_0868
   KEGG R00104

9. NADPH:NAD+ oxidoreductase, EC 1.6.1.1, 1.6.1.2
   NADPH + NAD(+) <=> NADH(2-) + NADP(+)  (intracellular)
   Genes: BalV_0866 or BalV_0867 or BalV_0868 or BalV_0712
   KEGG R00112

10. deamido-NAD+:ammonia ligase (AMP-forming), EC 6.3.1.5, 6.3.5.1
   H(+) + diphosphate(3-) + AMP + NAD(+) <=> NH4(+) + ATP + deamido-NAD(2-)  (intracellular)
   Genes: BalV_1045 or BalV_1528
   KEGG R00189

11. Nicotinamide ribonucleotide phosphohydrolase, EC 3.1.3.5
   H2O + beta-nicotinamide D-ribonucleotide <=> beta-nicotinamide D-riboside + phosphate  (intracellular)
   Genes: BalV_0445
   KEGG R02323

Genes: BalV_1323, BalV_0445, BalV_0718, BalV_1045, BalV_1528, BalV_0277, BalV_0712, BalV_0866, BalV_0867, BalV_0868